One subsystem of 698955.3 (emmamglass/bacterialvaginosis_interactions), a genome-scale metabolic model of Gardnerella vaginalis 55152: 3 reactions and 5 genes.
The model file names no subsystems; reactions are grouped by the subsystem or pathway that their identifiers have in BiGG, VMH, KEGG or MetaCyc, so a group may be only a fragment of its pathway.
Identifiers like sgo:SGO_0459 are KEGG genes, often of other species, which seem to stand in for this genome's matching genes.

1. N-Succinyl-LL-2,6-diaminoheptanedioate amidohydrolase, EC 3.5.1.18
   N-Succinyl-L-2,6-diaminopimelate + H2O ⇌ LL-2,6-Diaminopimelate + Succinate  (cytosol)
   Genes: sgo:SGO_0459

2. Udp-N-Acetylmuramoyl-L-Alanyl-D-Glutamate:(L)-Meso-2,6-Diaminoheptanedioate Gamma-Ligase (Adp-Forming), EC 6.3.2.13
   meso-2,6-Diaminopimelate + ATP + UDP-N-acetylmuramoyl-L-alanyl-D-glutamate → UDP-N-acetylmuramoyl-L-alanyl-D-gamma-glutamyl-meso-2-6-diaminopimelate + ADP + Phosphate + H+  (cytosol)
   Genes: bad:BAD_1085 or sanw:G7063_06460

3. UDP-N-acetylmuramoyl-L-alanyl-D-glutamyl-meso-2,6-diaminopimeloyl-D-alanyl-D-alanine synthetase, EC 6.3.2.10, 6.3.2.15
   ATP + Ala-Ala + UDP-N-acetylmuramoyl-L-alanyl-D-gamma-glutamyl-meso-2-6-diaminopimelate ⇌ UDP-N-acetylmuramoyl-L-alanyl-D-glutamyl-6-carboxy-L-lysyl-D-alanyl- D-alanine + ADP + Phosphate + H+  (cytosol)
   Genes: gvh:HMPREF9231_1087 or slac:SKTS_14590

Genes: sgo:SGO_0459, bad:BAD_1085, sanw:G7063_06460, gvh:HMPREF9231_1087, slac:SKTS_14590

Subsystem: Lysine biosynthesis